Glycerophospholipid metabolism in Saccharomyces cerevisiae S288C (part 3 of 3)
Subsystem of The Consensus Genome-Scale Metabolic Model of Yeast (hongzhonglu/digital_cell_course), a genome-scale metabolic model of Saccharomyces cerevisiae S288C. It holds 316 reactions and 18 genes.

reaction | equation | compartment | EC | gene rule | PMID
r_2700: MLCL (2-18:1, 3-16:0, 4-18:1):PC (1-16:0, 2-16:1) acyltransferase, mitochondrial membrane | monolysocardiolipin (2-18:1, 3-16:0, 4-18:1) + phosphatidylcholine (1-16:0, 2-16:1) ⇌ cardiolipin (1-16:1, 2-18:1, 3-16:0, 4-18:1) + 1-acylglycerophosphocholine (16:0) | mitochondrial membrane | 2.3.1.23 | TAZ1 | 22345606
r_2701: MLCL (2-18:1, 3-16:0, 4-18:1):PC (1-16:1, 2-16:1) acyltransferase, mitochondrial membrane | monolysocardiolipin (2-18:1, 3-16:0, 4-18:1) + phosphatidylcholine (1-16:1, 2-16:1) ⇌ cardiolipin (1-16:1, 2-18:1, 3-16:0, 4-18:1) + 1-acylglycerophosphocholine (16:1) | mitochondrial membrane | 2.3.1.23 | TAZ1 | 22345606
r_2702: MLCL (2-18:1, 3-16:0, 4-18:1):PC (1-18:0, 2-16:1) acyltransferase, mitochondrial membrane | monolysocardiolipin (2-18:1, 3-16:0, 4-18:1) + phosphatidylcholine (1-18:0, 2-16:1) ⇌ cardiolipin (1-16:1, 2-18:1, 3-16:0, 4-18:1) + 1-acylglycerophosphocholine (18:0) | mitochondrial membrane | 2.3.1.23 | TAZ1 | 22345606
r_2698: MLCL (2-18:1, 3-18:1, 4-16:1):PC (1-18:0, 2-18:1) acyltransferase, mitochondrial membrane | monolysocardiolipin (2-18:1, 3-18:1, 4-16:1) + phosphatidylcholine (1-18:0, 2-18:1) ⇌ 1-acylglycerophosphocholine (18:0) + cardiolipin (1-18:1, 2-18:1, 3-18:1, 4-16:1) | mitochondrial membrane | 2.3.1.23 | TAZ1 | 22345606
r_2706: MLCL (2-18:1, 3-16:0, 4-18:1):PC (1-18:0, 2-18:1) acyltransferase, mitochondrial membrane | monolysocardiolipin (2-18:1, 3-16:0, 4-18:1) + phosphatidylcholine (1-18:0, 2-18:1) ⇌ 1-acylglycerophosphocholine (18:0) + cardiolipin (1-18:1, 2-18:1, 3-16:0, 4-18:1) | mitochondrial membrane | 2.3.1.23 | TAZ1 | 22345606
r_2710: MLCL (2-18:1, 3-16:1, 4-18:1):PC (1-18:0, 2-16:1) acyltransferase, mitochondrial membrane | monolysocardiolipin (2-18:1, 3-16:1, 4-18:1) + phosphatidylcholine (1-18:0, 2-16:1) ⇌ cardiolipin (1-16:1, 2-18:1, 3-16:1, 4-18:1) + 1-acylglycerophosphocholine (18:0) | mitochondrial membrane | 2.3.1.23 | TAZ1 | 22345606
r_2708: MLCL (2-18:1, 3-16:1, 4-18:1):PC (1-16:0, 2-16:1) acyltransferase, mitochondrial membrane | monolysocardiolipin (2-18:1, 3-16:1, 4-18:1) + phosphatidylcholine (1-16:0, 2-16:1) ⇌ cardiolipin (1-16:1, 2-18:1, 3-16:1, 4-18:1) + 1-acylglycerophosphocholine (16:0) | mitochondrial membrane | 2.3.1.23 | TAZ1 | 22345606
r_2709: MLCL (2-18:1, 3-16:1, 4-18:1):PC (1-16:1, 2-16:1) acyltransferase, mitochondrial membrane | monolysocardiolipin (2-18:1, 3-16:1, 4-18:1) + phosphatidylcholine (1-16:1, 2-16:1) ⇌ cardiolipin (1-16:1, 2-18:1, 3-16:1, 4-18:1) + 1-acylglycerophosphocholine (16:1) | mitochondrial membrane | 2.3.1.23 | TAZ1 | 22345606
r_2711: MLCL (2-18:1, 3-16:1, 4-18:1):PC (1-18:1, 2-16:1) acyltransferase, mitochondrial membrane | monolysocardiolipin (2-18:1, 3-16:1, 4-18:1) + phosphatidylcholine (1-18:1, 2-16:1) ⇌ cardiolipin (1-16:1, 2-18:1, 3-16:1, 4-18:1) + 1-acylglycerophosphocholine (18:1) | mitochondrial membrane | 2.3.1.23 | TAZ1 | 22345606
r_2804: MLCL (1-16:1, 2-18:1, 4-18:1):PC (1-16:0, 2-16:1) acyltransferase, mitochondrial membrane | monolysocardiolipin (1-16:1, 2-18:1, 4-18:1) + phosphatidylcholine (1-16:0, 2-16:1) ⇌ cardiolipin (1-16:1, 2-18:1, 3-16:1, 4-18:1) + 1-acylglycerophosphocholine (16:0) | mitochondrial membrane | 2.3.1.23 | TAZ1 | 22345606
r_2805: MLCL (1-16:1, 2-18:1, 4-18:1):PC (1-16:1, 2-16:1) acyltransferase, mitochondrial membrane | monolysocardiolipin (1-16:1, 2-18:1, 4-18:1) + phosphatidylcholine (1-16:1, 2-16:1) ⇌ cardiolipin (1-16:1, 2-18:1, 3-16:1, 4-18:1) + 1-acylglycerophosphocholine (16:1) | mitochondrial membrane | 2.3.1.23 | TAZ1 | 22345606
r_2806: MLCL (1-16:1, 2-18:1, 4-18:1):PC (1-18:0, 2-16:1) acyltransferase, mitochondrial membrane | monolysocardiolipin (1-16:1, 2-18:1, 4-18:1) + phosphatidylcholine (1-18:0, 2-16:1) ⇌ cardiolipin (1-16:1, 2-18:1, 3-16:1, 4-18:1) + 1-acylglycerophosphocholine (18:0) | mitochondrial membrane | 2.3.1.23 | TAZ1 | 22345606
r_2807: MLCL (1-16:1, 2-18:1, 4-18:1):PC (1-18:1, 2-16:1) acyltransferase, mitochondrial membrane | monolysocardiolipin (1-16:1, 2-18:1, 4-18:1) + phosphatidylcholine (1-18:1, 2-16:1) ⇌ cardiolipin (1-16:1, 2-18:1, 3-16:1, 4-18:1) + 1-acylglycerophosphocholine (18:1) | mitochondrial membrane | 2.3.1.23 | TAZ1 | 22345606
r_2707: MLCL (2-18:1, 3-16:0, 4-18:1):PC (1-18:1, 2-18:1) acyltransferase, mitochondrial membrane | monolysocardiolipin (2-18:1, 3-16:0, 4-18:1) + phosphatidylcholine (1-18:1, 2-18:1) ⇌ 1-acylglycerophosphocholine (18:1) + cardiolipin (1-18:1, 2-18:1, 3-16:0, 4-18:1) | mitochondrial membrane | 2.3.1.23 | TAZ1 | 22345606
r_2715: MLCL (2-18:1, 3-16:1, 4-18:1):PC (1-18:1, 2-18:1) acyltransferase, mitochondrial membrane | monolysocardiolipin (2-18:1, 3-16:1, 4-18:1) + phosphatidylcholine (1-18:1, 2-18:1) ⇌ 1-acylglycerophosphocholine (18:1) + cardiolipin (1-18:1, 2-18:1, 3-16:1, 4-18:1) | mitochondrial membrane | 2.3.1.23 | TAZ1 | 22345606
r_2719: MLCL (1-16:0, 2-16:1, 4-16:1):PC (1-18:1, 2-16:1) acyltransferase, mitochondrial membrane | monolysocardiolipin (1-16:0, 2-16:1, 4-16:1) + phosphatidylcholine (1-18:1, 2-16:1) ⇌ cardiolipin (1-16:0, 2-16:1, 3-16:1, 4-16:1) + 1-acylglycerophosphocholine (18:1) | mitochondrial membrane | 2.3.1.23 | TAZ1 | 22345606
r_2716: MLCL (1-16:0, 2-16:1, 4-16:1):PC (1-16:0, 2-16:1) acyltransferase, mitochondrial membrane | monolysocardiolipin (1-16:0, 2-16:1, 4-16:1) + phosphatidylcholine (1-16:0, 2-16:1) ⇌ cardiolipin (1-16:0, 2-16:1, 3-16:1, 4-16:1) + 1-acylglycerophosphocholine (16:0) | mitochondrial membrane | 2.3.1.23 | TAZ1 | 22345606
r_2717: MLCL (1-16:0, 2-16:1, 4-16:1):PC (1-16:1, 2-16:1) acyltransferase, mitochondrial membrane | monolysocardiolipin (1-16:0, 2-16:1, 4-16:1) + phosphatidylcholine (1-16:1, 2-16:1) ⇌ cardiolipin (1-16:0, 2-16:1, 3-16:1, 4-16:1) + 1-acylglycerophosphocholine (16:1) | mitochondrial membrane | 2.3.1.23 | TAZ1 | 22345606
r_2718: MLCL (1-16:0, 2-16:1, 4-16:1):PC (1-18:0, 2-16:1) acyltransferase, mitochondrial membrane | monolysocardiolipin (1-16:0, 2-16:1, 4-16:1) + phosphatidylcholine (1-18:0, 2-16:1) ⇌ cardiolipin (1-16:0, 2-16:1, 3-16:1, 4-16:1) + 1-acylglycerophosphocholine (18:0) | mitochondrial membrane | 2.3.1.23 | TAZ1 | 22345606
r_2714: MLCL (2-18:1, 3-16:1, 4-18:1):PC (1-18:0, 2-18:1) acyltransferase, mitochondrial membrane | monolysocardiolipin (2-18:1, 3-16:1, 4-18:1) + phosphatidylcholine (1-18:0, 2-18:1) ⇌ 1-acylglycerophosphocholine (18:0) + cardiolipin (1-18:1, 2-18:1, 3-16:1, 4-18:1) | mitochondrial membrane | 2.3.1.23 | TAZ1 | 22345606
r_2722: MLCL (1-16:0, 2-16:1, 4-16:1):PC (1-18:0, 2-18:1) acyltransferase, mitochondrial membrane | monolysocardiolipin (1-16:0, 2-16:1, 4-16:1) + phosphatidylcholine (1-18:0, 2-18:1) ⇌ cardiolipin (1-16:0, 2-16:1, 3-18:1, 4-16:1) + 1-acylglycerophosphocholine (18:0) | mitochondrial membrane | 2.3.1.23 | TAZ1 | 22345606
r_2720: MLCL (1-16:0, 2-16:1, 4-16:1):PC (1-16:0, 2-18:1) acyltransferase, mitochondrial membrane | monolysocardiolipin (1-16:0, 2-16:1, 4-16:1) + phosphatidylcholine (1-16:0, 2-18:1) ⇌ cardiolipin (1-16:0, 2-16:1, 3-18:1, 4-16:1) + 1-acylglycerophosphocholine (16:0) | mitochondrial membrane | 2.3.1.23 | TAZ1 | 22345606
r_2721: MLCL (1-16:0, 2-16:1, 4-16:1):PC (1-16:1, 2-18:1) acyltransferase, mitochondrial membrane | monolysocardiolipin (1-16:0, 2-16:1, 4-16:1) + phosphatidylcholine (1-16:1, 2-18:1) ⇌ cardiolipin (1-16:0, 2-16:1, 3-18:1, 4-16:1) + 1-acylglycerophosphocholine (16:1) | mitochondrial membrane | 2.3.1.23 | TAZ1 | 22345606
r_2723: MLCL (1-16:0, 2-16:1, 4-16:1):PC (1-18:1, 2-18:1) acyltransferase, mitochondrial membrane | monolysocardiolipin (1-16:0, 2-16:1, 4-16:1) + phosphatidylcholine (1-18:1, 2-18:1) ⇌ cardiolipin (1-16:0, 2-16:1, 3-18:1, 4-16:1) + 1-acylglycerophosphocholine (18:1) | mitochondrial membrane | 2.3.1.23 | TAZ1 | 22345606
r_2727: MLCL (1-16:0, 2-16:1, 4-18:1):PC (1-18:1, 2-16:1) acyltransferase, mitochondrial membrane | monolysocardiolipin (1-16:0, 2-16:1, 4-18:1) + phosphatidylcholine (1-18:1, 2-16:1) ⇌ cardiolipin (1-16:0, 2-16:1, 3-16:1, 4-18:1) + 1-acylglycerophosphocholine (18:1) | mitochondrial membrane | 2.3.1.23 | TAZ1 | 22345606
r_2724: MLCL (1-16:0, 2-16:1, 4-18:1):PC (1-16:0, 2-16:1) acyltransferase, mitochondrial membrane | monolysocardiolipin (1-16:0, 2-16:1, 4-18:1) + phosphatidylcholine (1-16:0, 2-16:1) ⇌ cardiolipin (1-16:0, 2-16:1, 3-16:1, 4-18:1) + 1-acylglycerophosphocholine (16:0) | mitochondrial membrane | 2.3.1.23 | TAZ1 | 22345606
r_2725: MLCL (1-16:0, 2-16:1, 4-18:1):PC (1-16:1, 2-16:1) acyltransferase, mitochondrial membrane | monolysocardiolipin (1-16:0, 2-16:1, 4-18:1) + phosphatidylcholine (1-16:1, 2-16:1) ⇌ cardiolipin (1-16:0, 2-16:1, 3-16:1, 4-18:1) + 1-acylglycerophosphocholine (16:1) | mitochondrial membrane | 2.3.1.23 | TAZ1 | 22345606
r_2726: MLCL (1-16:0, 2-16:1, 4-18:1):PC (1-18:0, 2-16:1) acyltransferase, mitochondrial membrane | monolysocardiolipin (1-16:0, 2-16:1, 4-18:1) + phosphatidylcholine (1-18:0, 2-16:1) ⇌ cardiolipin (1-16:0, 2-16:1, 3-16:1, 4-18:1) + 1-acylglycerophosphocholine (18:0) | mitochondrial membrane | 2.3.1.23 | TAZ1 | 22345606
r_2730: MLCL (1-16:0, 2-16:1, 4-18:1):PC (1-18:0, 2-18:1) acyltransferase, mitochondrial membrane | monolysocardiolipin (1-16:0, 2-16:1, 4-18:1) + phosphatidylcholine (1-18:0, 2-18:1) ⇌ 1-acylglycerophosphocholine (18:0) + cardiolipin (1-16:0, 2-16:1, 3-18:1, 4-18:1) | mitochondrial membrane | 2.3.1.23 | TAZ1 | 22345606
r_2746: MLCL (1-16:1, 2-16:1, 4-18:1):PC (1-18:0, 2-18:1) acyltransferase, mitochondrial membrane | monolysocardiolipin (1-16:1, 2-16:1, 4-18:1) + phosphatidylcholine (1-18:0, 2-18:1) ⇌ 1-acylglycerophosphocholine (18:0) + cardiolipin (1-16:1, 2-16:1, 3-18:1, 4-18:1) | mitochondrial membrane | 2.3.1.23 | TAZ1 | 22345606
r_2750: MLCL (1-18:0, 2-16:1, 4-16:1):PC (1-18:0, 2-16:1) acyltransferase, mitochondrial membrane | monolysocardiolipin (1-18:0, 2-16:1, 4-16:1) + phosphatidylcholine (1-18:0, 2-16:1) ⇌ cardiolipin (1-18:0, 2-16:1, 3-16:1, 4-16:1) + 1-acylglycerophosphocholine (18:0) | mitochondrial membrane | 2.3.1.23 | TAZ1 | 22345606
r_2748: MLCL (1-18:0, 2-16:1, 4-16:1):PC (1-16:0, 2-16:1) acyltransferase, mitochondrial membrane | monolysocardiolipin (1-18:0, 2-16:1, 4-16:1) + phosphatidylcholine (1-16:0, 2-16:1) ⇌ cardiolipin (1-18:0, 2-16:1, 3-16:1, 4-16:1) + 1-acylglycerophosphocholine (16:0) | mitochondrial membrane | 2.3.1.23 | TAZ1 | 22345606
r_2749: MLCL (1-18:0, 2-16:1, 4-16:1):PC (1-16:1, 2-16:1) acyltransferase, mitochondrial membrane | monolysocardiolipin (1-18:0, 2-16:1, 4-16:1) + phosphatidylcholine (1-16:1, 2-16:1) ⇌ cardiolipin (1-18:0, 2-16:1, 3-16:1, 4-16:1) + 1-acylglycerophosphocholine (16:1) | mitochondrial membrane | 2.3.1.23 | TAZ1 | 22345606
r_2751: MLCL (1-18:0, 2-16:1, 4-16:1):PC (1-18:1, 2-16:1) acyltransferase, mitochondrial membrane | monolysocardiolipin (1-18:0, 2-16:1, 4-16:1) + phosphatidylcholine (1-18:1, 2-16:1) ⇌ cardiolipin (1-18:0, 2-16:1, 3-16:1, 4-16:1) + 1-acylglycerophosphocholine (18:1) | mitochondrial membrane | 2.3.1.23 | TAZ1 | 22345606
r_2731: MLCL (1-16:0, 2-16:1, 4-18:1):PC (1-18:1, 2-18:1) acyltransferase, mitochondrial membrane | monolysocardiolipin (1-16:0, 2-16:1, 4-18:1) + phosphatidylcholine (1-18:1, 2-18:1) ⇌ 1-acylglycerophosphocholine (18:1) + cardiolipin (1-16:0, 2-16:1, 3-18:1, 4-18:1) | mitochondrial membrane | 2.3.1.23 | TAZ1 | 22345606
r_2747: MLCL (1-16:1, 2-16:1, 4-18:1):PC (1-18:1, 2-18:1) acyltransferase, mitochondrial membrane | monolysocardiolipin (1-16:1, 2-16:1, 4-18:1) + phosphatidylcholine (1-18:1, 2-18:1) ⇌ 1-acylglycerophosphocholine (18:1) + cardiolipin (1-16:1, 2-16:1, 3-18:1, 4-18:1) | mitochondrial membrane | 2.3.1.23 | TAZ1 | 22345606
r_2755: MLCL (1-18:0, 2-16:1, 4-16:1):PC (1-18:1, 2-18:1) acyltransferase, mitochondrial membrane | monolysocardiolipin (1-18:0, 2-16:1, 4-16:1) + phosphatidylcholine (1-18:1, 2-18:1) ⇌ cardiolipin (1-18:0, 2-16:1, 3-18:1, 4-16:1) + 1-acylglycerophosphocholine (18:1) | mitochondrial membrane | 2.3.1.23 | TAZ1 | 22345606
r_2752: MLCL (1-18:0, 2-16:1, 4-16:1):PC (1-16:0, 2-18:1) acyltransferase, mitochondrial membrane | monolysocardiolipin (1-18:0, 2-16:1, 4-16:1) + phosphatidylcholine (1-16:0, 2-18:1) ⇌ cardiolipin (1-18:0, 2-16:1, 3-18:1, 4-16:1) + 1-acylglycerophosphocholine (16:0) | mitochondrial membrane | 2.3.1.23 | TAZ1 | 22345606
r_2753: MLCL (1-18:0, 2-16:1, 4-16:1):PC (1-16:1, 2-18:1) acyltransferase, mitochondrial membrane | monolysocardiolipin (1-18:0, 2-16:1, 4-16:1) + phosphatidylcholine (1-16:1, 2-18:1) ⇌ cardiolipin (1-18:0, 2-16:1, 3-18:1, 4-16:1) + 1-acylglycerophosphocholine (16:1) | mitochondrial membrane | 2.3.1.23 | TAZ1 | 22345606
r_2754: MLCL (1-18:0, 2-16:1, 4-16:1):PC (1-18:0, 2-18:1) acyltransferase, mitochondrial membrane | monolysocardiolipin (1-18:0, 2-16:1, 4-16:1) + phosphatidylcholine (1-18:0, 2-18:1) ⇌ cardiolipin (1-18:0, 2-16:1, 3-18:1, 4-16:1) + 1-acylglycerophosphocholine (18:0) | mitochondrial membrane | 2.3.1.23 | TAZ1 | 22345606
r_2758: MLCL (1-18:0, 2-16:1, 4-18:1):PC (1-18:0, 2-16:1) acyltransferase, mitochondrial membrane | monolysocardiolipin (1-18:0, 2-16:1, 4-18:1) + phosphatidylcholine (1-18:0, 2-16:1) ⇌ cardiolipin (1-18:0, 2-16:1, 3-16:1, 4-18:1) + 1-acylglycerophosphocholine (18:0) | mitochondrial membrane | 2.3.1.23 | TAZ1 | 22345606
r_2756: MLCL (1-18:0, 2-16:1, 4-18:1):PC (1-16:0, 2-16:1) acyltransferase, mitochondrial membrane | monolysocardiolipin (1-18:0, 2-16:1, 4-18:1) + phosphatidylcholine (1-16:0, 2-16:1) ⇌ cardiolipin (1-18:0, 2-16:1, 3-16:1, 4-18:1) + 1-acylglycerophosphocholine (16:0) | mitochondrial membrane | 2.3.1.23 | TAZ1 | 22345606
r_2757: MLCL (1-18:0, 2-16:1, 4-18:1):PC (1-16:1, 2-16:1) acyltransferase, mitochondrial membrane | monolysocardiolipin (1-18:0, 2-16:1, 4-18:1) + phosphatidylcholine (1-16:1, 2-16:1) ⇌ cardiolipin (1-18:0, 2-16:1, 3-16:1, 4-18:1) + 1-acylglycerophosphocholine (16:1) | mitochondrial membrane | 2.3.1.23 | TAZ1 | 22345606
r_2759: MLCL (1-18:0, 2-16:1, 4-18:1):PC (1-18:1, 2-16:1) acyltransferase, mitochondrial membrane | monolysocardiolipin (1-18:0, 2-16:1, 4-18:1) + phosphatidylcholine (1-18:1, 2-16:1) ⇌ cardiolipin (1-18:0, 2-16:1, 3-16:1, 4-18:1) + 1-acylglycerophosphocholine (18:1) | mitochondrial membrane | 2.3.1.23 | TAZ1 | 22345606
r_2763: MLCL (1-18:0, 2-16:1, 4-18:1):PC (1-18:1, 2-18:1) acyltransferase, mitochondrial membrane | monolysocardiolipin (1-18:0, 2-16:1, 4-18:1) + phosphatidylcholine (1-18:1, 2-18:1) ⇌ 1-acylglycerophosphocholine (18:1) + cardiolipin (1-18:0, 2-16:1, 3-18:1, 4-18:1) | mitochondrial membrane | 2.3.1.23 | TAZ1 | 22345606
r_2779: MLCL (1-18:1, 2-16:1, 4-18:1):PC (1-18:1, 2-18:1) acyltransferase, mitochondrial membrane | monolysocardiolipin (1-18:1, 2-16:1, 4-18:1) + phosphatidylcholine (1-18:1, 2-18:1) ⇌ 1-acylglycerophosphocholine (18:1) + cardiolipin (1-18:1, 2-16:1, 3-18:1, 4-18:1) | mitochondrial membrane | 2.3.1.23 | TAZ1 | 22345606
r_2783: MLCL (1-16:0, 2-18:1, 4-16:1):PC (1-18:1, 2-16:1) acyltransferase, mitochondrial membrane | monolysocardiolipin (1-16:0, 2-18:1, 4-16:1) + phosphatidylcholine (1-18:1, 2-16:1) ⇌ cardiolipin (1-16:0, 2-18:1, 3-16:1, 4-16:1) + 1-acylglycerophosphocholine (18:1) | mitochondrial membrane | 2.3.1.23 | TAZ1 | 22345606
r_2780: MLCL (1-16:0, 2-18:1, 4-16:1):PC (1-16:0, 2-16:1) acyltransferase, mitochondrial membrane | monolysocardiolipin (1-16:0, 2-18:1, 4-16:1) + phosphatidylcholine (1-16:0, 2-16:1) ⇌ cardiolipin (1-16:0, 2-18:1, 3-16:1, 4-16:1) + 1-acylglycerophosphocholine (16:0) | mitochondrial membrane | 2.3.1.23 | TAZ1 | 22345606
r_2781: MLCL (1-16:0, 2-18:1, 4-16:1):PC (1-16:1, 2-16:1) acyltransferase, mitochondrial membrane | monolysocardiolipin (1-16:0, 2-18:1, 4-16:1) + phosphatidylcholine (1-16:1, 2-16:1) ⇌ cardiolipin (1-16:0, 2-18:1, 3-16:1, 4-16:1) + 1-acylglycerophosphocholine (16:1) | mitochondrial membrane | 2.3.1.23 | TAZ1 | 22345606
r_2782: MLCL (1-16:0, 2-18:1, 4-16:1):PC (1-18:0, 2-16:1) acyltransferase, mitochondrial membrane | monolysocardiolipin (1-16:0, 2-18:1, 4-16:1) + phosphatidylcholine (1-18:0, 2-16:1) ⇌ cardiolipin (1-16:0, 2-18:1, 3-16:1, 4-16:1) + 1-acylglycerophosphocholine (18:0) | mitochondrial membrane | 2.3.1.23 | TAZ1 | 22345606
r_2762: MLCL (1-18:0, 2-16:1, 4-18:1):PC (1-18:0, 2-18:1) acyltransferase, mitochondrial membrane | monolysocardiolipin (1-18:0, 2-16:1, 4-18:1) + phosphatidylcholine (1-18:0, 2-18:1) ⇌ 1-acylglycerophosphocholine (18:0) + cardiolipin (1-18:0, 2-16:1, 3-18:1, 4-18:1) | mitochondrial membrane | 2.3.1.23 | TAZ1 | 22345606
r_2778: MLCL (1-18:1, 2-16:1, 4-18:1):PC (1-18:0, 2-18:1) acyltransferase, mitochondrial membrane | monolysocardiolipin (1-18:1, 2-16:1, 4-18:1) + phosphatidylcholine (1-18:0, 2-18:1) ⇌ 1-acylglycerophosphocholine (18:0) + cardiolipin (1-18:1, 2-16:1, 3-18:1, 4-18:1) | mitochondrial membrane | 2.3.1.23 | TAZ1 | 22345606
r_2786: MLCL (1-16:0, 2-18:1, 4-16:1):PC (1-18:0, 2-18:1) acyltransferase, mitochondrial membrane | monolysocardiolipin (1-16:0, 2-18:1, 4-16:1) + phosphatidylcholine (1-18:0, 2-18:1) ⇌ cardiolipin (1-16:0, 2-18:1, 3-18:1, 4-16:1) + 1-acylglycerophosphocholine (18:0) | mitochondrial membrane | 2.3.1.23 | TAZ1 | 22345606
r_2784: MLCL (1-16:0, 2-18:1, 4-16:1):PC (1-16:0, 2-18:1) acyltransferase, mitochondrial membrane | monolysocardiolipin (1-16:0, 2-18:1, 4-16:1) + phosphatidylcholine (1-16:0, 2-18:1) ⇌ cardiolipin (1-16:0, 2-18:1, 3-18:1, 4-16:1) + 1-acylglycerophosphocholine (16:0) | mitochondrial membrane | 2.3.1.23 | TAZ1 | 22345606
r_2785: MLCL (1-16:0, 2-18:1, 4-16:1):PC (1-16:1, 2-18:1) acyltransferase, mitochondrial membrane | monolysocardiolipin (1-16:0, 2-18:1, 4-16:1) + phosphatidylcholine (1-16:1, 2-18:1) ⇌ cardiolipin (1-16:0, 2-18:1, 3-18:1, 4-16:1) + 1-acylglycerophosphocholine (16:1) | mitochondrial membrane | 2.3.1.23 | TAZ1 | 22345606
r_2787: MLCL (1-16:0, 2-18:1, 4-16:1):PC (1-18:1, 2-18:1) acyltransferase, mitochondrial membrane | monolysocardiolipin (1-16:0, 2-18:1, 4-16:1) + phosphatidylcholine (1-18:1, 2-18:1) ⇌ cardiolipin (1-16:0, 2-18:1, 3-18:1, 4-16:1) + 1-acylglycerophosphocholine (18:1) | mitochondrial membrane | 2.3.1.23 | TAZ1 | 22345606
r_2791: MLCL (1-16:0, 2-18:1, 4-18:1):PC (1-18:1, 2-16:1) acyltransferase, mitochondrial membrane | monolysocardiolipin (1-16:0, 2-18:1, 4-18:1) + phosphatidylcholine (1-18:1, 2-16:1) ⇌ cardiolipin (1-16:0, 2-18:1, 3-16:1, 4-18:1) + 1-acylglycerophosphocholine (18:1) | mitochondrial membrane | 2.3.1.23 | TAZ1 | 22345606
r_2788: MLCL (1-16:0, 2-18:1, 4-18:1):PC (1-16:0, 2-16:1) acyltransferase, mitochondrial membrane | monolysocardiolipin (1-16:0, 2-18:1, 4-18:1) + phosphatidylcholine (1-16:0, 2-16:1) ⇌ cardiolipin (1-16:0, 2-18:1, 3-16:1, 4-18:1) + 1-acylglycerophosphocholine (16:0) | mitochondrial membrane | 2.3.1.23 | TAZ1 | 22345606
r_2789: MLCL (1-16:0, 2-18:1, 4-18:1):PC (1-16:1, 2-16:1) acyltransferase, mitochondrial membrane | monolysocardiolipin (1-16:0, 2-18:1, 4-18:1) + phosphatidylcholine (1-16:1, 2-16:1) ⇌ cardiolipin (1-16:0, 2-18:1, 3-16:1, 4-18:1) + 1-acylglycerophosphocholine (16:1) | mitochondrial membrane | 2.3.1.23 | TAZ1 | 22345606
r_2790: MLCL (1-16:0, 2-18:1, 4-18:1):PC (1-18:0, 2-16:1) acyltransferase, mitochondrial membrane | monolysocardiolipin (1-16:0, 2-18:1, 4-18:1) + phosphatidylcholine (1-18:0, 2-16:1) ⇌ cardiolipin (1-16:0, 2-18:1, 3-16:1, 4-18:1) + 1-acylglycerophosphocholine (18:0) | mitochondrial membrane | 2.3.1.23 | TAZ1 | 22345606
r_2794: MLCL (1-16:0, 2-18:1, 4-18:1):PC (1-18:0, 2-18:1) acyltransferase, mitochondrial membrane | monolysocardiolipin (1-16:0, 2-18:1, 4-18:1) + phosphatidylcholine (1-18:0, 2-18:1) ⇌ 1-acylglycerophosphocholine (18:0) + cardiolipin (1-16:0, 2-18:1, 3-18:1, 4-18:1) | mitochondrial membrane | 2.3.1.23 | TAZ1 | 22345606
r_2810: MLCL (1-16:1, 2-18:1, 4-18:1):PC (1-18:0, 2-18:1) acyltransferase, mitochondrial membrane | monolysocardiolipin (1-16:1, 2-18:1, 4-18:1) + phosphatidylcholine (1-18:0, 2-18:1) ⇌ 1-acylglycerophosphocholine (18:0) + cardiolipin (1-16:1, 2-18:1, 3-18:1, 4-18:1) | mitochondrial membrane | 2.3.1.23 | TAZ1 | 22345606
r_2816: lysoPC acyltransferase (1-18:0, 2-16:1), mitochondrial membrane | 1-acylglycerophosphocholine (18:0) + palmitoleoyl-CoA(4-) → phosphatidylcholine (1-18:0, 2-16:1) + CoA | mitochondrial membrane | - | - | -
r_2817: lysoPC acyltransferase (1-18:0, 2-18:1), mitochondrial membrane | 1-acylglycerophosphocholine (18:0) + oleoyl-CoA → phosphatidylcholine (1-18:0, 2-18:1) + CoA | mitochondrial membrane | - | - | -
r_2808: MLCL (1-16:1, 2-18:1, 4-18:1):PC (1-16:0, 2-18:1) acyltransferase, mitochondrial membrane | monolysocardiolipin (1-16:1, 2-18:1, 4-18:1) + phosphatidylcholine (1-16:0, 2-18:1) ⇌ 1-acylglycerophosphocholine (16:0) + cardiolipin (1-16:1, 2-18:1, 3-18:1, 4-18:1) | mitochondrial membrane | 2.3.1.23 | TAZ1 | 22345606
r_2672: MLCL (2-18:1, 3-16:0, 4-16:1):PC (1-16:0, 2-18:1) acyltransferase, mitochondrial membrane | monolysocardiolipin (2-18:1, 3-16:0, 4-16:1) + phosphatidylcholine (1-16:0, 2-18:1) ⇌ 1-acylglycerophosphocholine (16:0) + cardiolipin (1-18:1, 2-18:1, 3-16:0, 4-16:1) | mitochondrial membrane | 2.3.1.23 | TAZ1 | 22345606
r_2680: MLCL (2-18:1, 3-16:1, 4-16:1):PC (1-16:0, 2-18:1) acyltransferase, mitochondrial membrane | monolysocardiolipin (2-18:1, 3-16:1, 4-16:1) + phosphatidylcholine (1-16:0, 2-18:1) ⇌ 1-acylglycerophosphocholine (16:0) + cardiolipin (1-18:1, 2-18:1, 3-16:1, 4-16:1) | mitochondrial membrane | 2.3.1.23 | TAZ1 | 22345606
r_2688: MLCL (2-18:1, 3-18:0, 4-16:1):PC (1-16:0, 2-18:1) acyltransferase, mitochondrial membrane | monolysocardiolipin (2-18:1, 3-18:0, 4-16:1) + phosphatidylcholine (1-16:0, 2-18:1) ⇌ 1-acylglycerophosphocholine (16:0) + cardiolipin (1-18:1, 2-18:1, 3-18:0, 4-16:1) | mitochondrial membrane | 2.3.1.23 | TAZ1 | 22345606
r_2696: MLCL (2-18:1, 3-18:1, 4-16:1):PC (1-16:0, 2-18:1) acyltransferase, mitochondrial membrane | monolysocardiolipin (2-18:1, 3-18:1, 4-16:1) + phosphatidylcholine (1-16:0, 2-18:1) ⇌ 1-acylglycerophosphocholine (16:0) + cardiolipin (1-18:1, 2-18:1, 3-18:1, 4-16:1) | mitochondrial membrane | 2.3.1.23 | TAZ1 | 22345606
r_2704: MLCL (2-18:1, 3-16:0, 4-18:1):PC (1-16:0, 2-18:1) acyltransferase, mitochondrial membrane | monolysocardiolipin (2-18:1, 3-16:0, 4-18:1) + phosphatidylcholine (1-16:0, 2-18:1) ⇌ 1-acylglycerophosphocholine (16:0) + cardiolipin (1-18:1, 2-18:1, 3-16:0, 4-18:1) | mitochondrial membrane | 2.3.1.23 | TAZ1 | 22345606
r_2712: MLCL (2-18:1, 3-16:1, 4-18:1):PC (1-16:0, 2-18:1) acyltransferase, mitochondrial membrane | monolysocardiolipin (2-18:1, 3-16:1, 4-18:1) + phosphatidylcholine (1-16:0, 2-18:1) ⇌ 1-acylglycerophosphocholine (16:0) + cardiolipin (1-18:1, 2-18:1, 3-16:1, 4-18:1) | mitochondrial membrane | 2.3.1.23 | TAZ1 | 22345606
r_2728: MLCL (1-16:0, 2-16:1, 4-18:1):PC (1-16:0, 2-18:1) acyltransferase, mitochondrial membrane | monolysocardiolipin (1-16:0, 2-16:1, 4-18:1) + phosphatidylcholine (1-16:0, 2-18:1) ⇌ 1-acylglycerophosphocholine (16:0) + cardiolipin (1-16:0, 2-16:1, 3-18:1, 4-18:1) | mitochondrial membrane | 2.3.1.23 | TAZ1 | 22345606
r_2744: MLCL (1-16:1, 2-16:1, 4-18:1):PC (1-16:0, 2-18:1) acyltransferase, mitochondrial membrane | monolysocardiolipin (1-16:1, 2-16:1, 4-18:1) + phosphatidylcholine (1-16:0, 2-18:1) ⇌ 1-acylglycerophosphocholine (16:0) + cardiolipin (1-16:1, 2-16:1, 3-18:1, 4-18:1) | mitochondrial membrane | 2.3.1.23 | TAZ1 | 22345606
r_2760: MLCL (1-18:0, 2-16:1, 4-18:1):PC (1-16:0, 2-18:1) acyltransferase, mitochondrial membrane | monolysocardiolipin (1-18:0, 2-16:1, 4-18:1) + phosphatidylcholine (1-16:0, 2-18:1) ⇌ 1-acylglycerophosphocholine (16:0) + cardiolipin (1-18:0, 2-16:1, 3-18:1, 4-18:1) | mitochondrial membrane | 2.3.1.23 | TAZ1 | 22345606
r_2776: MLCL (1-18:1, 2-16:1, 4-18:1):PC (1-16:0, 2-18:1) acyltransferase, mitochondrial membrane | monolysocardiolipin (1-18:1, 2-16:1, 4-18:1) + phosphatidylcholine (1-16:0, 2-18:1) ⇌ 1-acylglycerophosphocholine (16:0) + cardiolipin (1-18:1, 2-16:1, 3-18:1, 4-18:1) | mitochondrial membrane | 2.3.1.23 | TAZ1 | 22345606
r_2792: MLCL (1-16:0, 2-18:1, 4-18:1):PC (1-16:0, 2-18:1) acyltransferase, mitochondrial membrane | monolysocardiolipin (1-16:0, 2-18:1, 4-18:1) + phosphatidylcholine (1-16:0, 2-18:1) ⇌ 1-acylglycerophosphocholine (16:0) + cardiolipin (1-16:0, 2-18:1, 3-18:1, 4-18:1) | mitochondrial membrane | 2.3.1.23 | TAZ1 | 22345606
r_2812: lysoPC acyltransferase (1-16:0, 2-16:1), mitochondrial membrane | 1-acylglycerophosphocholine (16:0) + palmitoleoyl-CoA(4-) → phosphatidylcholine (1-16:0, 2-16:1) + CoA | mitochondrial membrane | - | - | -
r_2813: lysoPC acyltransferase (1-16:0, 2-18:1), mitochondrial membrane | 1-acylglycerophosphocholine (16:0) + oleoyl-CoA → phosphatidylcholine (1-16:0, 2-18:1) + CoA | mitochondrial membrane | - | - | -
r_2793: MLCL (1-16:0, 2-18:1, 4-18:1):PC (1-16:1, 2-18:1) acyltransferase, mitochondrial membrane | monolysocardiolipin (1-16:0, 2-18:1, 4-18:1) + phosphatidylcholine (1-16:1, 2-18:1) ⇌ 1-acylglycerophosphocholine (16:1) + cardiolipin (1-16:0, 2-18:1, 3-18:1, 4-18:1) | mitochondrial membrane | 2.3.1.23 | TAZ1 | 22345606
r_2673: MLCL (2-18:1, 3-16:0, 4-16:1):PC (1-16:1, 2-18:1) acyltransferase, mitochondrial membrane | monolysocardiolipin (2-18:1, 3-16:0, 4-16:1) + phosphatidylcholine (1-16:1, 2-18:1) ⇌ 1-acylglycerophosphocholine (16:1) + cardiolipin (1-18:1, 2-18:1, 3-16:0, 4-16:1) | mitochondrial membrane | 2.3.1.23 | TAZ1 | 22345606
r_2681: MLCL (2-18:1, 3-16:1, 4-16:1):PC (1-16:1, 2-18:1) acyltransferase, mitochondrial membrane | monolysocardiolipin (2-18:1, 3-16:1, 4-16:1) + phosphatidylcholine (1-16:1, 2-18:1) ⇌ 1-acylglycerophosphocholine (16:1) + cardiolipin (1-18:1, 2-18:1, 3-16:1, 4-16:1) | mitochondrial membrane | 2.3.1.23 | TAZ1 | 22345606
r_2689: MLCL (2-18:1, 3-18:0, 4-16:1):PC (1-16:1, 2-18:1) acyltransferase, mitochondrial membrane | monolysocardiolipin (2-18:1, 3-18:0, 4-16:1) + phosphatidylcholine (1-16:1, 2-18:1) ⇌ 1-acylglycerophosphocholine (16:1) + cardiolipin (1-18:1, 2-18:1, 3-18:0, 4-16:1) | mitochondrial membrane | 2.3.1.23 | TAZ1 | 22345606
r_2697: MLCL (2-18:1, 3-18:1, 4-16:1):PC (1-16:1, 2-18:1) acyltransferase, mitochondrial membrane | monolysocardiolipin (2-18:1, 3-18:1, 4-16:1) + phosphatidylcholine (1-16:1, 2-18:1) ⇌ 1-acylglycerophosphocholine (16:1) + cardiolipin (1-18:1, 2-18:1, 3-18:1, 4-16:1) | mitochondrial membrane | 2.3.1.23 | TAZ1 | 22345606
r_2705: MLCL (2-18:1, 3-16:0, 4-18:1):PC (1-16:1, 2-18:1) acyltransferase, mitochondrial membrane | monolysocardiolipin (2-18:1, 3-16:0, 4-18:1) + phosphatidylcholine (1-16:1, 2-18:1) ⇌ 1-acylglycerophosphocholine (16:1) + cardiolipin (1-18:1, 2-18:1, 3-16:0, 4-18:1) | mitochondrial membrane | 2.3.1.23 | TAZ1 | 22345606
r_2713: MLCL (2-18:1, 3-16:1, 4-18:1):PC (1-16:1, 2-18:1) acyltransferase, mitochondrial membrane | monolysocardiolipin (2-18:1, 3-16:1, 4-18:1) + phosphatidylcholine (1-16:1, 2-18:1) ⇌ 1-acylglycerophosphocholine (16:1) + cardiolipin (1-18:1, 2-18:1, 3-16:1, 4-18:1) | mitochondrial membrane | 2.3.1.23 | TAZ1 | 22345606
r_2729: MLCL (1-16:0, 2-16:1, 4-18:1):PC (1-16:1, 2-18:1) acyltransferase, mitochondrial membrane | monolysocardiolipin (1-16:0, 2-16:1, 4-18:1) + phosphatidylcholine (1-16:1, 2-18:1) ⇌ 1-acylglycerophosphocholine (16:1) + cardiolipin (1-16:0, 2-16:1, 3-18:1, 4-18:1) | mitochondrial membrane | 2.3.1.23 | TAZ1 | 22345606
r_2745: MLCL (1-16:1, 2-16:1, 4-18:1):PC (1-16:1, 2-18:1) acyltransferase, mitochondrial membrane | monolysocardiolipin (1-16:1, 2-16:1, 4-18:1) + phosphatidylcholine (1-16:1, 2-18:1) ⇌ 1-acylglycerophosphocholine (16:1) + cardiolipin (1-16:1, 2-16:1, 3-18:1, 4-18:1) | mitochondrial membrane | 2.3.1.23 | TAZ1 | 22345606
r_2761: MLCL (1-18:0, 2-16:1, 4-18:1):PC (1-16:1, 2-18:1) acyltransferase, mitochondrial membrane | monolysocardiolipin (1-18:0, 2-16:1, 4-18:1) + phosphatidylcholine (1-16:1, 2-18:1) ⇌ 1-acylglycerophosphocholine (16:1) + cardiolipin (1-18:0, 2-16:1, 3-18:1, 4-18:1) | mitochondrial membrane | 2.3.1.23 | TAZ1 | 22345606
r_2777: MLCL (1-18:1, 2-16:1, 4-18:1):PC (1-16:1, 2-18:1) acyltransferase, mitochondrial membrane | monolysocardiolipin (1-18:1, 2-16:1, 4-18:1) + phosphatidylcholine (1-16:1, 2-18:1) ⇌ 1-acylglycerophosphocholine (16:1) + cardiolipin (1-18:1, 2-16:1, 3-18:1, 4-18:1) | mitochondrial membrane | 2.3.1.23 | TAZ1 | 22345606
r_2809: MLCL (1-16:1, 2-18:1, 4-18:1):PC (1-16:1, 2-18:1) acyltransferase, mitochondrial membrane | monolysocardiolipin (1-16:1, 2-18:1, 4-18:1) + phosphatidylcholine (1-16:1, 2-18:1) ⇌ 1-acylglycerophosphocholine (16:1) + cardiolipin (1-16:1, 2-18:1, 3-18:1, 4-18:1) | mitochondrial membrane | 2.3.1.23 | TAZ1 | 22345606
r_2814: lysoPC acyltransferase (1-16:1, 2-16:1), mitochondrial membrane | 1-acylglycerophosphocholine (16:1) + palmitoleoyl-CoA(4-) → phosphatidylcholine (1-16:1, 2-16:1) + CoA | mitochondrial membrane | - | - | -
r_2815: lysoPC acyltransferase (1-16:1, 2-18:1), mitochondrial membrane | 1-acylglycerophosphocholine (16:1) + oleoyl-CoA → phosphatidylcholine (1-16:1, 2-18:1) + CoA | mitochondrial membrane | - | - | -
r_2811: MLCL (1-16:1, 2-18:1, 4-18:1):PC (1-18:1, 2-18:1) acyltransferase, mitochondrial membrane | monolysocardiolipin (1-16:1, 2-18:1, 4-18:1) + phosphatidylcholine (1-18:1, 2-18:1) ⇌ 1-acylglycerophosphocholine (18:1) + cardiolipin (1-16:1, 2-18:1, 3-18:1, 4-18:1) | mitochondrial membrane | 2.3.1.23 | TAZ1 | 22345606
r_2795: MLCL (1-16:0, 2-18:1, 4-18:1):PC (1-18:1, 2-18:1) acyltransferase, mitochondrial membrane | monolysocardiolipin (1-16:0, 2-18:1, 4-18:1) + phosphatidylcholine (1-18:1, 2-18:1) ⇌ 1-acylglycerophosphocholine (18:1) + cardiolipin (1-16:0, 2-18:1, 3-18:1, 4-18:1) | mitochondrial membrane | 2.3.1.23 | TAZ1 | 22345606
r_2818: lysoPC acyltransferase (1-18:1, 2-16:1), mitochondrial membrane | 1-acylglycerophosphocholine (18:1) + palmitoleoyl-CoA(4-) → phosphatidylcholine (1-18:1, 2-16:1) + CoA | mitochondrial membrane | - | - | -
r_2819: lysoPC acyltransferase (1-18:1, 2-18:1), mitochondrial membrane | 1-acylglycerophosphocholine (18:1) + oleoyl-CoA → phosphatidylcholine (1-18:1, 2-18:1) + CoA | mitochondrial membrane | - | - | -